Cardiolipin Biosynthesis CL(18:0/22:6(4Z,7Z,10Z,13Z,16Z,19Z)/16:1(9Z)/22:6(4Z,7Z,10Z,13Z,16Z,19Z)) (SMP0028382, PW029259)

Organism: Homo sapiens
Category: Metabolic

Steps:
1. NADH + Dihydroxyacetone phosphate + Hydrogen Ion => NAD + Glycerol 3-phosphate; enzyme: Glycerol-3-phosphate dehydrogenase [NAD(+)], cytoplasmic (GPD1)
2. Stearoyl-CoA + Glycerol 3-phosphate => Coenzyme A + LPA(18:0/0:0); enzyme: Glycerol-3-phosphate acyltransferase 1, mitochondrial (GPAM)
3. Docosahexaenoyl-CoA + LPA(18:0/0:0) => Coenzyme A + PA(18:0/22:6(4Z,7Z,10Z,13Z,16Z,19Z)); enzyme: 1-acyl-sn-glycerol-3-phosphate acyltransferase epsilon (AGPAT5)
4. Cytidine triphosphate + PA(18:0/22:6(4Z,7Z,10Z,13Z,16Z,19Z)) => CDP-DG(18:0/22:6(4Z,7Z,10Z,13Z,16Z,19Z)) + Pyrophosphate; enzyme: Phosphatidate cytidylyltransferase 2 (CDS2); EC 2.7.7.41
5. CDP-DG(18:0/22:6(4Z,7Z,10Z,13Z,16Z,19Z)) + Glycerol 3-phosphate => Cytidine monophosphate + PGP(18:0/22:6(4Z,7Z,10Z,13Z,16Z,19Z)); enzyme: CDP-diacylglycerol--glycerol-3-phosphate 3-phosphatidyltransferase, mitochondrial (PGS1); EC 2.7.8.5
6. Water + PGP(18:0/22:6(4Z,7Z,10Z,13Z,16Z,19Z)) => PG(18:0/22:6(4Z,7Z,10Z,13Z,16Z,19Z)) + Phosphate; enzyme: Phosphatidylglycerophosphatase and protein-tyrosine phosphatase 1 (PTPMT1)
7. CDP-DG(16:1(9Z)/22:6(4Z,7Z,10Z,13Z,16Z,19Z)) + PG(18:0/22:6(4Z,7Z,10Z,13Z,16Z,19Z)) => Cytidine monophosphate + CL(18:0/22:6(4Z,7Z,10Z,13Z,16Z,19Z)/16:1(9Z)/22:6(4Z,7Z,10Z,13Z,16Z,19Z)); enzyme: Cardiolipin synthase (CRLS1)

Linked pathways:
Glycolysis via Dihydroxyacetone phosphate

Proteins:
Phosphatidate cytidylyltransferase 2 (CDS2, O95674); Cardiolipin synthase (CRLS1, Q9UJA2); CDP-diacylglycerol--glycerol-3-phosphate 3-phosphatidyltransferase, mitochondrial (PGS1, Q32NB8); Glycerol-3-phosphate acyltransferase 1, mitochondrial (GPAM, Q9HCL2); Glycerol-3-phosphate dehydrogenase [NAD(+)], cytoplasmic (GPD1, P21695); Phosphatidylglycerophosphatase and protein-tyrosine phosphatase 1 (PTPMT1, Q8WUK0); 1-acyl-sn-glycerol-3-phosphate acyltransferase epsilon (AGPAT5, Q9NUQ2)

Metabolites:
CDP-DG(16:1(9Z)/22:6(4Z,7Z,10Z,13Z,16Z,19Z)); CDP-DG(18:0/22:6(4Z,7Z,10Z,13Z,16Z,19Z)); CL(18:0/22:6(4Z,7Z,10Z,13Z,16Z,19Z)/16:1(9Z)/22:6(4Z,7Z,10Z,13Z,16Z,19Z)); Coenzyme A; Cytidine monophosphate; Cytidine triphosphate; Dihydroxyacetone phosphate; Docosahexaenoyl-CoA; Glycerol 3-phosphate; Hydrogen Ion; LPA(18:0/0:0); NAD; NADH; PA(18:0/22:6(4Z,7Z,10Z,13Z,16Z,19Z)); PG(18:0/22:6(4Z,7Z,10Z,13Z,16Z,19Z)); PGP(18:0/22:6(4Z,7Z,10Z,13Z,16Z,19Z)); Phosphate; Pyrophosphate; Stearoyl-CoA; Water

Summary:
Cardiolipin (CL) is an important component of the inner mitochondrial membrane where it constitutes about 20% of the total lipid composition. It is essential for the optimal function of numerous enzymes that are involved in mitochondrial energy metabolism. (Wikipedia) Cardiolipin biosynthesis occurs mainly in the mitochondria, but there also exists an alternative synthesis route for CDP-diacylglycerol that takes place in the endoplasmic reticulum. This second route may supplement this pathway. All membrane-localized enzymes are coloured dark green in the image. First, dihydroxyacetone phosphate (or glycerone phosphate) from glycolysis is used by the cytosolic enzyme glycerol-3-phosphate dehydrogenase [NAD(+)] to synthesize sn-glycerol 3-phosphate. Second, the mitochondrial outer membrane enzyme glycerol-3-phosphate acyltransferase esterifies an acyl-group to the sn-1 position of sn-glycerol 3-phosphate to form 1-acyl-sn-glycerol 3-phosphate (lysophosphatidic acid or LPA). Third, the enzyme 1-acyl-sn-glycerol-3-phosphate acyltransferase converts LPA into phosphatidic acid (PA or 1,2-diacyl-sn-glycerol 3-phosphate) by esterifying an acyl-group to the sn-2 position of the glycerol backbone. PA is then transferred to the inner mitochondrial membrane to continue cardiolipin synthesis. Fourth, magnesium-dependent phosphatidate cytidylyltransferase catalyzes the conversion of PA into CDP-diacylglycerol. Fifth, CDP-diacylglycerol--glycerol-3-phosphate 3-phosphatidyltransferase synthesizes phosphatidylglycerophosphate (PGP). Sixth, phosphatidylglycerophosphatase and protein-tyrosine phosphatase dephosphorylates PGP to form phosphatidylglycerol (PG). Last, cardiolipin synthase catalyzes the synthesis of cardiolipin by transferring a phosphatidyl group from a second CDP-diacylglycerol to PG. It requires a divalent metal cation cofactor.

References:
PMID 16678169, PMID 21173190, PMID 22409430, PMID 18238778, PMID 16460752, PMID 24549054, PMID 7772607, PMID 14702039, PMID 17974005